# Metabolic pathways - Nasonia vitripennis (jewel wasp) (part 3 of 9)
KEGG pathway nvi01100
Organism: Nasonia vitripennis (jewel wasp) (Eukaryotes > Animals > Insects > Hymenoptera)
Derived from the reference map by orthology, which does not show that the pathway is active here.

[Tyrosine degradation, tyrosine => homogentisate (module M00044, complete in this genome)]
4. 4-Maleylacetoacetate <=> 4-Fumarylacetoacetate (R03181, EC 5.2.1.2). Catalysed by maleylacetoacetate isomerase: GstZ1 (100379088).
5. 4-Fumarylacetoacetate <=> Acetoacetate + Fumarate. Acetoacetate + Fumarate <=> 4-Fumarylacetoacetate + H2O (R01364, EC 3.7.1.2). Catalysed by fumarylacetoacetase: faa (100117860).

[Coenzyme A biosynthesis, pantothenate => CoA (module M00120, complete in this genome)]
1. Pantothenate <=> D-4'-Phosphopantothenate. ATP + Pantothenate <=> ADP + D-4'-Phosphopantothenate (R03018, EC 2.7.1.33). Catalysed by type II pantothenate kinase: fbl (100120948).
2. D-4'-Phosphopantothenate <=> (R)-4'-Phosphopantothenoyl-L-cysteine. ATP + D-4'-Phosphopantothenate + L-Cysteine <=> AMP + Diphosphate + (R)-4'-Phosphopantothenoyl-L-cysteine (R04230, EC 6.3.2.51). Catalysed by phosphopantothenate---cysteine ligase (ATP): Ppcs (100118134).
3. (R)-4'-Phosphopantothenoyl-L-cysteine <=> Pantetheine 4'-phosphate. (R)-4'-Phosphopantothenoyl-L-cysteine <=> Pantetheine 4'-phosphate + CO2 (R03269, EC 4.1.1.36). Catalysed by phosphopantothenoylcysteine decarboxylase: Ppcdc (116415687).
4. Pantetheine 4'-phosphate <=> Dephospho-CoA. ATP + Pantetheine 4'-phosphate <=> Diphosphate + Dephospho-CoA (R03035, EC 2.7.7.3). Catalysed by phosphopantetheine adenylyltransferase / dephospho-CoA kinase: Ppat-Dpck (100116195).
5. Dephospho-CoA <=> CoA. ATP + Dephospho-CoA <=> ADP + CoA (R00130, EC 2.7.1.24). Catalysed by phosphopantetheine adenylyltransferase / dephospho-CoA kinase: Ppat-Dpck.

[Sphingosine biosynthesis (module M00099, complete in this genome)]
1. Palmitoyl-CoA <=> 3-Dehydrosphinganine. Palmitoyl-CoA + L-Serine <=> 3-Dehydrosphinganine + CoA + CO2 (R01281, EC 2.3.1.50). Catalysed by serine palmitoyltransferase: lace (100117736), Spt-I (100121776).
2. 3-Dehydrosphinganine <=> Sphinganine. Sphinganine + NADP+ <=> 3-Dehydrosphinganine + NADPH + H+ (R02978, EC 1.1.1.102). Catalysed by 3-dehydrosphinganine reductase: Kdsr (100121162).
3. Sphinganine <=> Dihydroceramide. Acyl-CoA + Sphinganine <=> CoA + Dihydroceramide (R06517, EC 2.3.1.291). Catalysed by sphingoid base N-palmitoyltransferase: schlank (100124217).
4. Dihydroceramide <=> N-Acylsphingosine. Dihydroceramide + 2 Ferrocytochrome b5 + Oxygen + 2 H+ <=> N-Acylsphingosine + 2 Ferricytochrome b5 + 2 H2O (R06519, EC 1.14.19.17). Catalysed by sphingolipid 4-desaturase/C4-monooxygenase: ifc (100116927).
5. N-Acylsphingosine <=> Sphingosine. N-Acylsphingosine + H2O <=> Fatty acid + Sphingosine (R01494, EC 3.5.1.23). Catalysed by alkaline ceramidase: bwa (100123125); neutral ceramidase: CDase (100122600).

[N-glycan precursor trimming (module M00073, complete in this genome)]
1. (Glc)3 (GlcNAc)2 (Man)9 (Asn)1 <=> (Glc)2 (GlcNAc)2 (Man)9 (Asn)1. H2O + G00009 <=> beta-D-Glucose + G00171 (R05979, EC 3.2.1.106). Catalysed by mannosyl-oligosaccharide glucosidase: GCS1 (100119845).
2. (Glc)2 (GlcNAc)2 (Man)9 (Asn)1 <=> (Glc)1 (GlcNAc)2 (Man)9 (Asn)1. H2O + G00171 <=> D-Glucose + G00010 (R05980, EC 3.2.1.207). Catalysed by mannosyl-oligosaccharide alpha-1,3-glucosidase: GCS2alpha (100121937), 100678569.
3. (Glc)1 (GlcNAc)2 (Man)9 (Asn)1 <=> (GlcNAc)2 (Man)9 (Asn)1. H2O + G00010 <=> D-Glucose + G00011 (R05981, EC 3.2.1.207). Catalysed by mannosyl-oligosaccharide alpha-1,3-glucosidase: GCS2alpha, 100678569.
4. (GlcNAc)2 (Man)9 (Asn)1 <=> (GlcNAc)2 (Man)8 (Asn)1. H2O + G00011 <=> D-Mannose + G10694 (R06722, EC 3.2.1.209). Catalysed by endoplasmic reticulum Man9GlcNAc2 1,2-alpha-mannosidase: alpha-Man-Ib (100119267).
5. (GlcNAc)2 (Man)8 (Asn)1 <=> (GlcNAc)2 (Man)5 (Asn)1. G10694 + 3 H2O <=> G00012 + 3 D-Mannose (R12479, EC 3.2.1.113). Catalysed by mannosyl-oligosaccharide alpha-1,2-mannosidase: alpha-Man-Ia (100119928).

[Molybdenum cofactor biosynthesis, GTP => molybdenum cofactor (module M00880, complete in this genome)]
1. GTP <=> (8S)-3',8-Cyclo-7,8-dihydroguanosine 5'-triphosphate. GTP + S-Adenosyl-L-methionine + Reduced acceptor <=> (8S)-3',8-Cyclo-7,8-dihydroguanosine 5'-triphosphate + 5'-Deoxyadenosine + L-Methionine + Acceptor (R09394, EC 4.1.99.22). Catalysed by GTP 3',8-cyclase / cyclic pyranopterin monophosphate synthase: Mocs1 (100118555).
2. (8S)-3',8-Cyclo-7,8-dihydroguanosine 5'-triphosphate <=> Precursor Z. (8S)-3',8-Cyclo-7,8-dihydroguanosine 5'-triphosphate + H2O <=> Precursor Z + Diphosphate (R11372, EC 4.6.1.17). Catalysed by GTP 3',8-cyclase / cyclic pyranopterin monophosphate synthase: Mocs1.
3. Precursor Z <=> Molybdopterin. Precursor Z + 2 Thiocarboxy-[sulfur-carrier protein] <=> Molybdopterin + 2 Sulfur-carrier protein (R09395, EC 2.8.1.12). Catalysed by molybdopterin synthase catalytic subunit: Mocs2B (100118155).
4. Molybdopterin <=> Adenylated molybdopterin. ATP + Molybdopterin <=> Diphosphate + Adenylated molybdopterin (R09726, EC 2.7.7.75). Catalysed by gephyrin: cin (100117270).
5. Adenylated molybdopterin <=> Molybdoenzyme molybdenum cofactor. Adenylated molybdopterin + Molybdate <=> Molybdoenzyme molybdenum cofactor + AMP + H2O (R09735, EC 2.10.1.1). Catalysed by gephyrin: cin.

[Guanine ribonucleotide degradation, GMP => Urate (module M00959, complete in this genome)]
1. GMP <=> Guanosine. GMP + H2O <=> Guanosine + Orthophosphate (R01227, EC 3.1.3.5). Catalysed by 5'-nucleotidase: Nt5b; 5'-nucleotidase: 100115507.
2. Guanosine <=> Guanine. Guanosine + Orthophosphate <=> Guanine + alpha-D-Ribose 1-phosphate (R02147, EC 2.4.2.1). Catalysed by purine-nucleoside phosphorylase: 100121298.
3. Guanine <=> Xanthine. Guanine + H2O <=> Xanthine + Ammonia (R01676, EC 3.5.4.3). Catalysed by guanine deaminase: DhpD (100122760).
4. Xanthine <=> Urate. Reaction R02103 (100120307, 100122636, 100123235, 100123244, 116738587), as in step 7 of module M00958. Alternatively: Reaction R02107 (100120307, 100122636, 100123235, 100123244, 116738587), as in step 7 of module M00958.

[Methionine degradation (module M00035, complete in this genome)]
1. L-Methionine <=> S-Adenosyl-L-methionine. Orthophosphate + Diphosphate + S-Adenosyl-L-methionine <=> ATP + L-Methionine + H2O (R00177, EC 2.5.1.6). Catalysed by S-adenosylmethionine synthetase: Sam-S (100121895).
2. S-Adenosyl-L-methionine <=> S-Adenosyl-L-homocysteine. S-Adenosyl-L-methionine + DNA cytosine <=> S-Adenosyl-L-homocysteine + 5-Methylcytosine in DNA (R04858, EC 2.1.1.37). Catalysed by DNA (cytosine-5)-methyltransferase 1: 100115455, Dnmt1a (100122029), 100123657; DNA (cytosine-5)-methyltransferase 3: Dnmt3 (100114044).
3. S-Adenosyl-L-homocysteine <=> L-Homocysteine. S-Adenosyl-L-homocysteine + H2O <=> Adenosine + L-Homocysteine (R00192, EC 3.13.2.1). Catalysed by adenosylhomocysteinase: Ahcy (100113808), 100121788.
4. L-Serine + L-Homocysteine <=> L-Cystathionine. L-Serine + L-Homocysteine <=> L-Cystathionine + H2O (R01290, EC 4.2.1.22). Catalysed by cystathionine beta-synthase: Cbs (100115316).

[Adenine ribonucleotide biosynthesis, IMP => ADP,ATP (module M00049, complete in this genome)]
1. IMP <=> N6-(1,2-Dicarboxyethyl)-AMP. GTP + IMP + L-Aspartate <=> GDP + Orthophosphate + N6-(1,2-Dicarboxyethyl)-AMP (R01135, EC 6.3.4.4). Catalysed by adenylosuccinate synthase: 100116750, 103315857.
2. N6-(1,2-Dicarboxyethyl)-AMP <=> AMP. N6-(1,2-Dicarboxyethyl)-AMP <=> Fumarate + AMP (R01083, EC 4.3.2.2). Catalysed by adenylosuccinate lyase: Adsl.
3. AMP => ADP. ATP + AMP <=> 2 ADP (R00127, EC 2.7.4.3). Catalysed by adenylate kinase: Ak2 (100123971), 100678024; adenylate kinase: Ak6 (100120382); adenylate/nucleoside-diphosphate kinase: 103317940. Alternatively: Nucleoside triphosphate + AMP <=> NDP + ADP (R00333, EC 2.7.4.10). Catalysed by nucleoside-triphosphate--adenylate kinase: Ak3 (100119962).
4. ADP <=> ATP. ATP + NDP <=> ADP + Nucleoside triphosphate (R00331, EC 2.7.4.6). Catalysed by nucleoside-diphosphate kinase: 100118978, nmdyn-D7, awd; adenylate/nucleoside-diphosphate kinase: 103317940.

[Inositol phosphate metabolism, PI=> PIP2 => Ins(1,4,5)P3 => Ins(1,3,4,5)P4 (module M00130, complete in this genome)]
1. 1-Phosphatidyl-D-myo-inositol <=> 1-Phosphatidyl-1D-myo-inositol 4-phosphate. ATP + 1-Phosphatidyl-D-myo-inositol <=> ADP + 1-Phosphatidyl-1D-myo-inositol 4-phosphate (R03361, EC 2.7.1.67). Catalysed by phosphatidylinositol 4-kinase A: Pi4KIIIalpha (100120357); phosphatidylinositol 4-kinase type 2: Pi4KIIalpha (103315328); phosphatidylinositol 4-kinase B: fwd (100115953).
2. 1-Phosphatidyl-1D-myo-inositol 4-phosphate <=> 1-Phosphatidyl-D-myo-inositol 4,5-bisphosphate. ATP + 1-Phosphatidyl-1D-myo-inositol 4-phosphate <=> ADP + 1-Phosphatidyl-D-myo-inositol 4,5-bisphosphate (R03469, EC 2.7.1.68). Catalysed by 1-phosphatidylinositol-4-phosphate 5-kinase: PIP5K59B (100123047).
3. 1-Phosphatidyl-D-myo-inositol 4,5-bisphosphate <=> D-myo-Inositol 1,4,5-trisphosphate. 1-Phosphatidyl-D-myo-inositol 4,5-bisphosphate + H2O <=> D-myo-Inositol 1,4,5-trisphosphate + 1,2-Diacyl-sn-glycerol (R03435, EC 3.1.4.11). Catalysed by phosphatidylinositol phospholipase C, gamma-1: sl (100123217); phosphatidylinositol phospholipase C, beta: 100115054, Plc21C (100120894), 100122708; phosphatidylinositol phospholipase C, epsilon: 100116596.
4. D-myo-Inositol 1,4,5-trisphosphate <=> 1D-myo-Inositol 1,3,4,5-tetrakisphosphate. ATP + D-myo-Inositol 1,4,5-trisphosphate <=> ADP + 1D-myo-Inositol 1,3,4,5-tetrakisphosphate (R03433, EC 2.7.1.127). Catalysed by 1D-myo-inositol-triphosphate 3-kinase: IP3K2 (100120589), IP3K1 (100123441).

[Glycosaminoglycan biosynthesis, linkage tetrasaccharide (module M00057, complete in this genome)]
1. [Protein]-L-serine <=> (Xyl)1 (Ser)1. UDP-D-xylose + [Protein]-L-serine <=> UDP + G00154 (R05925, EC 2.4.2.26). Catalysed by protein xylosyltransferase: oxt (100120497).
2. (Xyl)1 (Ser)1 <=> (Gal)1 (Xyl)1 (Ser)1. UDP-D-galactose + G00154 <=> UDP + G00155 (R05926, EC 2.4.1.133). Catalysed by xylosylprotein 4-beta-galactosyltransferase: beta4GalT7 (100120002).
3. (Gal)1 (Xyl)1 (Ser)1 <=> (Gal)2 (Xyl)1 (Ser)1. UDP-D-galactose + G00155 <=> UDP + G00156 (R05927, EC 2.4.1.134). Catalysed by galactosylxylosylprotein 3-beta-galactosyltransferase: beta3GalTII (100680242).
4. (Gal)2 (Xyl)1 (Ser)1 <=> (Gal)2 (GlcA)1 (Xyl)1 (Ser)1. UDP-D-glucuronate + G00156 <=> UDP + G00157 (R05928, EC 2.4.1.135). Catalysed by galactosylgalactosylxylosylprotein 3-beta-glucuronosyltransferase 3: GlcAT-I (100123025).

[Glycine cleavage system (module M00621, complete in this genome)]
1. Glycine + Lipoylprotein <=> [Protein]-S8-aminomethyldihydrolipoyllysine + CO2 (R03425, EC 1.4.4.2). Catalysed by glycine cleavage system P protein (glycine dehydrogenase): 100121509.
2. [Protein]-S8-aminomethyldihydrolipoyllysine + Tetrahydrofolate <=> Dihydrolipoylprotein + 5,10-Methylenetetrahydrofolate + Ammonia (R04125, EC 2.1.2.10). Catalysed by glycine cleavage system T protein (aminomethyltransferase): 100116566.
3. Dihydrolipoylprotein <=> Lipoylprotein. Dihydrolipoylprotein + NAD+ <=> Lipoylprotein + NADH + H+ (R03815, EC 1.8.1.4). Catalysed by dihydrolipoyl dehydrogenase: 100118709.
4. From the substrate of step 2: Glycine + Tetrahydrofolate <=> Ammonia + 5,10-Methylenetetrahydrofolate. Glycine + Tetrahydrofolate + NAD+ <=> 5,10-Methylenetetrahydrofolate + Ammonia + CO2 + NADH + H+ (R01221, EC 1.4.1.27). Catalysed by glycine cleavage system P protein (glycine dehydrogenase): 100121509; dihydrolipoyl dehydrogenase: 100118709; glycine cleavage system T protein (aminomethyltransferase): 100116566; glycine cleavage system H protein: ppl (100115593).

[Galactose degradation, Leloir pathway, galactose => alpha-D-glucose-1P (module M00632, complete in this genome)]
1. D-Galactose <=> alpha-D-Galactose (R10619, EC 5.1.3.3). Catalysed by aldose 1-epimerase: 100117765, 100118860, 100679466.
2. alpha-D-Galactose <=> alpha-D-Galactose 1-phosphate. ATP + alpha-D-Galactose <=> ADP + alpha-D-Galactose 1-phosphate (R01092, EC 2.7.1.6). Catalysed by galactokinase: 100120082.
3. alpha-D-Galactose 1-phosphate + UDP-glucose <=> UDP-alpha-D-galactose + D-Glucose 1-phosphate. UDP-glucose + alpha-D-Galactose 1-phosphate <=> D-Glucose 1-phosphate + UDP-alpha-D-galactose (R00955, EC 2.7.7.12). Catalysed by UDPglucose--hexose-1-phosphate uridylyltransferase: Galt (100116573).
4. UDP-alpha-D-galactose <=> UDP-glucose. UDP-glucose <=> UDP-alpha-D-galactose (R00291, EC 5.1.3.2). Catalysed by UDP-glucose 4-epimerase: Gale (100113855), 100118376.

[Fatty acid biosynthesis, initiation (module M00082, complete in this genome)]
1. Acetyl-CoA <=> Malonyl-CoA. ATP + Acetyl-CoA + HCO3- <=> ADP + Orthophosphate + Malonyl-CoA (R00742, EC 6.4.1.2). Catalysed by acetyl-CoA carboxylase / biotin carboxylase 1: ACC (100123347).
2. Malonyl-CoA <=> Malonyl-[acyl-carrier protein]. Malonyl-CoA + Acyl-carrier protein <=> CoA + Malonyl-[acyl-carrier protein] (R01626, EC 2.3.1.39, 2.3.1.85). Catalysed by [acyl-carrier-protein] S-malonyltransferase: beg (100680337); fatty acid synthase, animal type: 100119597, FASN1, 100122083, 100122099, 100124027, 100678737, 103316303.
3. From the substrate of step 1: Acetyl-CoA <=> Acetyl-[acyl-carrier protein]. Acetyl-CoA + Acyl-carrier protein <=> CoA + Acetyl-[acyl-carrier protein] (R01624, EC 2.3.1.85). Catalysed by fatty acid synthase, animal type: 100119597, FASN1, 100122083, 100122099, 100124027, 100678737, 103316303.
4. Acetyl-[acyl-carrier protein] + Malonyl-[acyl-carrier protein] <=> Acetoacetyl-[acp]. Reaction R04355 (100119597, FASN1, 100122083, 100122099, 100124027, 100678737, 103316303, 100121061), as in step 1 of module M00083.

[Triacylglycerol biosynthesis (module M00089, complete in this genome)]
1. sn-Glycerol 3-phosphate <=> 1-Acyl-sn-glycerol 3-phosphate. sn-Glycerol 3-phosphate + Acyl-CoA <=> 1-Acyl-sn-glycerol 3-phosphate + CoA (R00851, EC 2.3.1.15). Catalysed by glycerol-3-phosphate O-acyltransferase 1/2: mino (100116829); glycerol-3-phosphate O-acyltransferase 3/4: Gpat4 (100121836).
2. 1-Acyl-sn-glycerol 3-phosphate <=> Phosphatidate. Phosphatidate + CoA <=> 1-Acyl-sn-glycerol 3-phosphate + Acyl-CoA (R02241, EC 2.3.1.51). Catalysed by lysophosphatidate acyltransferase: 100118141, Agpat1 (100680260); lysocardiolipin and lysophospholipid acyltransferase: 100119330; lysophospholipid acyltransferase 1/2: oys (100122683); lysophosphatidic acid acyltransferase / lysophosphatidylinositol acyltransferase: 100123561.
3. Phosphatidate <=> 1,2-Diacyl-sn-glycerol. Phosphatidate + H2O <=> 1,2-Diacyl-sn-glycerol + Orthophosphate (R02239, EC 3.1.3.4). Catalysed by phospholipid phosphatase: wun (100121847), 100122193; phosphatidate phosphatase LPIN: Lpin (100115448).
4. 1,2-Diacyl-sn-glycerol <=> Triacylglycerol. Triacylglycerol + CoA <=> 1,2-Diacyl-sn-glycerol + Acyl-CoA (R02251, EC 2.3.1.20). Catalysed by diacylglycerol O-acyltransferase 1: mdy (100116518).

[Proline metabolism (module M00972, complete in this genome)]
1. L-Ornithine <=> L-Glutamate 5-semialdehyde. L-Ornithine + 2-Oxoglutarate <=> L-Glutamate 5-semialdehyde + L-Glutamate (R00667, EC 2.6.1.13). Catalysed by ornithine--oxo-acid transaminase: 100119865, 100119896.
2. L-Glutamate 5-semialdehyde <=> (S)-1-Pyrroline-5-carboxylate. L-Glutamate 5-semialdehyde <=> (S)-1-Pyrroline-5-carboxylate + H2O (R03314). Non-enzymatic.
3. (S)-1-Pyrroline-5-carboxylate <=> L-Proline. L-Proline + NAD+ <=> (S)-1-Pyrroline-5-carboxylate + NADH + H+ (R01248, EC 1.5.1.2). Catalysed by pyrroline-5-carboxylate reductase: P5cr-2 (100115621), P5cr (100122100). Alternatively: L-Proline + NADP+ <=> (S)-1-Pyrroline-5-carboxylate + NADPH + H+ (R01251, EC 1.5.1.2). Catalysed by pyrroline-5-carboxylate reductase: P5cr-2, P5cr.
4. L-Proline <=> (S)-1-Pyrroline-5-carboxylate. L-Proline + Quinone <=> (S)-1-Pyrroline-5-carboxylate + Hydroquinone (R01253, EC 1.5.5.2). Catalysed by proline dehydrogenase: slgA (100117400).

[GPI-anchor remodeling (module M00983, complete in this genome)]
1. C22970 <=> C22971. C22970 + H2O <=> C22971 + Hexadecanoic acid (R13398, EC 3.-.-.-). Catalysed by GPI inositol-deacylase: PGAP1 (100120636).
2. C22971 <=> C22963. C22971 + H2O <=> C22963 + Ethanolamine phosphate (R13399, EC 3.1.-.-). Catalysed by ethanolamine phosphate phosphodiesterase: PGAP5 (100121762).
3. C22963 <=> C22964. C22963 + H2O <=> C22964 + Unsaturated fatty acid (R13394, EC 3.1.1.-). Catalysed by post-GPI attachment to proteins factor 3: PGAP3 (100123546).
4. C22964 <=> C22965. C22964 + Stearoyl-CoA <=> C22965 + CoA (R13396, EC 2.3.1.-). Catalysed by post-GPI attachment to proteins factor 2: 100117299, 100118941.

[Serine biosynthesis, glycerate-3P => serine (module M00020, complete in this genome)]
1. 3-Phospho-D-glycerate <=> 3-Phosphonooxypyruvate. 3-Phospho-D-glycerate + NAD+ <=> 3-Phosphonooxypyruvate + NADH + H+ (R01513, EC 1.1.1.95). Catalysed by D-3-phosphoglycerate dehydrogenase / 2-oxoglutarate reductase: 100116297.
2. 3-Phosphonooxypyruvate <=> O-Phospho-L-serine. O-Phospho-L-serine + 2-Oxoglutarate <=> 3-Phosphonooxypyruvate + L-Glutamate (R04173, EC 2.6.1.52). Catalysed by phosphoserine aminotransferase: 100116064.
3. O-Phospho-L-serine <=> L-Serine. O-Phospho-L-serine + H2O <=> L-Serine + Orthophosphate (R00582, EC 3.1.3.3). Catalysed by phosphoserine phosphatase: aay (100123818).

[GABA (gamma-Aminobutyrate) shunt (module M00027, complete in this genome)]
1. L-Glutamate <=> 4-Aminobutanoate. L-Glutamate <=> 4-Aminobutanoate + CO2 (R00261, EC 4.1.1.15). Catalysed by glutamate decarboxylase: Gad1 (107981196).
2. 4-Aminobutanoate <=> Succinate semialdehyde. 4-Aminobutanoate + 2-Oxoglutarate <=> Succinate semialdehyde + L-Glutamate (R01648, EC 2.6.1.19). Catalysed by 4-aminobutyrate aminotransferase / (S)-3-amino-2-methylpropionate transaminase: Gabat (100121289).
3. Succinate semialdehyde <=> Succinate. Succinate semialdehyde + NAD+ + H2O <=> Succinate + NADH + H+ (R00713, EC 1.2.1.24). Catalysed by succinate-semialdehyde dehydrogenase: Ssadh (100117954).

[C10-C20 isoprenoid biosynthesis, non-plant eukaryotes (module M00367, complete in this genome)]
1. Dimethylallyl diphosphate + Isopentenyl diphosphate <=> Geranyl diphosphate. Dimethylallyl diphosphate + Isopentenyl diphosphate <=> Diphosphate + Geranyl diphosphate (R01658, EC 2.5.1.1). Catalysed by farnesyl diphosphate synthase: Fpps (100120871); geranylgeranyl diphosphate synthase, type III: qm (100122074), 100124060.
2. Geranyl diphosphate + Isopentenyl diphosphate <=> trans,trans-Farnesyl diphosphate. Geranyl diphosphate + Isopentenyl diphosphate <=> Diphosphate + trans,trans-Farnesyl diphosphate (R02003, EC 2.5.1.10). Catalysed by farnesyl diphosphate synthase: Fpps; geranylgeranyl diphosphate synthase, type III: qm, 100124060.
3. trans,trans-Farnesyl diphosphate + Isopentenyl diphosphate <=> Geranylgeranyl diphosphate. trans,trans-Farnesyl diphosphate + Isopentenyl diphosphate <=> Diphosphate + Geranylgeranyl diphosphate (R02061, EC 2.5.1.29). Catalysed by geranylgeranyl diphosphate synthase, type III: qm, 100124060.

[Inositol phosphate metabolism, Ins(1,3,4)P3 => phytate (module M00132, complete in this genome)]
1. 1D-myo-Inositol 1,3,4-trisphosphate <=> 1D-myo-Inositol 1,3,4,6-tetrakisphosphate. ATP + 1D-myo-Inositol 1,3,4-trisphosphate <=> ADP + 1D-myo-Inositol 1,3,4,6-tetrakisphosphate (R03429, EC 2.7.1.159). Catalysed by inositol-1,3,4-trisphosphate 5/6-kinase / inositol-tetrakisphosphate 1-kinase: 100117094.
2. 1D-myo-Inositol 1,3,4,6-tetrakisphosphate <=> 1D-myo-Inositol 1,3,4,5,6-pentakisphosphate. ATP + 1D-myo-Inositol 1,3,4,6-tetrakisphosphate <=> ADP + 1D-myo-Inositol 1,3,4,5,6-pentakisphosphate (R03478, EC 2.7.1.140). Catalysed by inositol-polyphosphate multikinase: Ipk2 (100121919).
3. 1D-myo-Inositol 1,3,4,5,6-pentakisphosphate <=> Phytic acid. Phytic acid + ADP <=> 1D-myo-Inositol 1,3,4,5,6-pentakisphosphate + ATP (R05202, EC 2.7.1.158). Catalysed by inositol-pentakisphosphate 2-kinase: Ipk1 (100679532).

[Glycosaminoglycan biosynthesis, chondroitin sulfate backbone (module M00058, complete in this genome)]
1. (Gal)2 (GlcA)1 (Xyl)1 (Ser)1 <=> (Gal)2 (GalNAc)1 (GlcA)1 (Xyl)1 (Ser)1. UDP-N-acetyl-D-galactosamine + G00157 <=> UDP + G00158 (R05929, EC 2.4.1.174). Catalysed by chondroitin sulfate N-acetylgalactosaminyltransferase 1/2: Csgalnact (100121958).
2. (Gal)2 (GalNAc)1 (GlcA)1 (Xyl)1 (Ser)1 <=> (Gal)2 (GalNAc)1 (GlcA)2 (Xyl)1 (Ser)1. UDP-D-glucuronate + G00158 <=> UDP + G00159 (R05931, EC 2.4.1.226). Catalysed by chondroitin polymerizing factor: Chpf (100116694); chondroitin sulfate synthase: Chsy (100120051).
3. (Gal)2 (GalNAc)1 (GlcA)2 (Xyl)1 (Ser)1 <=> (Gal)2 (GalNAc)2 (GlcA)2 (Xyl)1 (Ser)1. UDP-N-acetyl-D-galactosamine + G00159 <=> UDP + G00160 (R05932, EC 2.4.1.175). Catalysed by chondroitin polymerizing factor: Chpf; chondroitin sulfate synthase: Chsy.

[Glycosaminoglycan biosynthesis, heparan sulfate backbone (module M00059, complete in this genome)]
1. (Gal)2 (GlcA)1 (Xyl)1 (Ser)1 <=> (Gal)2 (GlcA)1 (GlcNAc)1 (Xyl)1 (Ser)1. UDP-N-acetyl-D-glucosamine + G00157 <=> UDP + G00162 (R05930, EC 2.4.1.223). Catalysed by alpha-1,4-N-acetylglucosaminyltransferase EXTL3: botv (100121031).
2. (Gal)2 (GlcA)1 (GlcNAc)1 (Xyl)1 (Ser)1 <=> (Gal)2 (GlcA)2 (GlcNAc)1 (Xyl)1 (Ser)1. UDP-D-glucuronate + G00162 <=> UDP + G00163 (R05935, EC 2.4.1.225). Catalysed by glucuronyl/N-acetylglucosaminyl transferase EXT1: ttv (100120177); glucuronyl/N-acetylglucosaminyl transferase EXT2: sotv (100114642).
3. (Gal)2 (GlcA)2 (GlcNAc)1 (Xyl)1 (Ser)1 <=> (Gal)2 (GlcA)2 (GlcNAc)2 (Xyl)1 (Ser)1. UDP-N-acetyl-D-glucosamine + G00163 <=> UDP + G00164 (R05936, EC 2.4.1.224). Catalysed by alpha-1,4-N-acetylglucosaminyltransferase EXTL3: botv.

[Proline biosynthesis, glutamate => proline (module M00015, complete in this genome)]
1. L-Glutamate <=> L-Glutamyl 5-phosphate. ATP + L-Glutamate <=> ADP + L-Glutamyl 5-phosphate (R00239, EC 2.7.2.11). Catalysed by delta-1-pyrroline-5-carboxylate synthetase: P5CS (100120123).
2. L-Glutamyl 5-phosphate <=> L-Glutamate 5-semialdehyde. L-Glutamate 5-semialdehyde + Orthophosphate + NADP+ <=> L-Glutamyl 5-phosphate + NADPH + H+ (R03313, EC 1.2.1.41). Catalysed by delta-1-pyrroline-5-carboxylate synthetase: P5CS.
3. L-Glutamate 5-semialdehyde <=> (S)-1-Pyrroline-5-carboxylate. L-Glutamate 5-semialdehyde <=> (S)-1-Pyrroline-5-carboxylate + H2O (R03314). Non-enzymatic.
4. (S)-1-Pyrroline-5-carboxylate <=> L-Proline. Reaction R01251 (P5cr-2, P5cr), as in step 3 of module M00972.

[Acylglycerol degradation (module M00098, complete in this genome)]
1. Triacylglycerol <=> 1,2-Diacyl-sn-glycerol. Triacylglycerol + H2O <=> 1,2-Diacyl-sn-glycerol + Fatty acid (R02250, EC 3.1.1.3). Catalysed by pancreatic triacylglycerol lipase: 100118843, 100119257, 100678280, 100680360, 107980727, 107981025; pancreatic lipase-related protein 2: 100679637, 103317488; gastric triacylglycerol lipase: 100118722; patatin-like phospholipase domain-containing protein 2: bmm (100118986).
2. 1,2-Diacyl-sn-glycerol <=> 1-Acylglycerol. 1,2-Diacyl-sn-glycerol + H2O <=> 1-Acylglycerol + Fatty acid (R02687, EC 3.1.1.3). Catalysed by pancreatic triacylglycerol lipase: 100118843, 100119257, 100678280, 100680360, 107980727, 107981025; pancreatic lipase-related protein 2: 100679637, 103317488; gastric triacylglycerol lipase: 100118722; patatin-like phospholipase domain-containing protein 2: bmm.
3. 1-Acylglycerol <=> Glycerol. 1-Acylglycerol + H2O <=> Glycerol + Fatty acid (R01351, EC 3.1.1.23). Catalysed by abhydrolase domain-containing protein 16A: 100122059.

[UDP-Glc biosynthesis, Glc => UDP-Glc (module M00549, complete in this genome)]
1. alpha-D-Glucose <=> alpha-D-Glucose 6-phosphate. Reaction R01786 (Hex-A), as in step 1 of module M00001.
2. alpha-D-Glucose 6-phosphate <=> D-Glucose 1-phosphate. D-Glucose 1-phosphate <=> alpha-D-Glucose 6-phosphate (R00959, EC 5.4.2.2). Catalysed by phosphoglucomutase: Pgm1 (100124235); phosphoglucomutase / phosphopentomutase: Pgm2a (100117450).
3. D-Glucose 1-phosphate <=> UDP-glucose. UTP + D-Glucose 1-phosphate <=> Diphosphate + UDP-glucose (R00289, EC 2.7.7.9). Catalysed by UTP--glucose-1-phosphate uridylyltransferase: UGP (100122586).

[Betaine biosynthesis, choline => betaine (module M00555, complete in this genome)]
1. Choline <=> Betaine aldehyde. Choline + Acceptor <=> Betaine aldehyde + Reduced acceptor (R01025, EC 1.1.99.1). Catalysed by choline dehydrogenase: 100120791, 100120817.
2. Betaine aldehyde <=> Betaine. Betaine aldehyde + NAD+ + H2O <=> Betaine + NADH + 2 H+ (R02565, EC 1.2.1.8). Catalysed by aldehyde dehydrogenase family 7 member A1: Aldh7A1 (100499205). Alternatively: Betaine aldehyde + NADP+ + H2O <=> Betaine + NADPH + 2 H+ (R02566, EC 1.2.1.8). Catalysed by aldehyde dehydrogenase family 7 member A1: Aldh7A1.

[Phosphatidylcholine (PC) biosynthesis, choline => PC (module M00090, complete in this genome)]
1. Choline <=> Choline phosphate. ATP + Choline <=> ADP + Choline phosphate (R01021, EC 2.7.1.32). Catalysed by choline/ethanolamine kinase: 100119940.
2. Choline phosphate <=> CDP-choline. CTP + Choline phosphate <=> Diphosphate + CDP-choline (R01890, EC 2.7.7.15). Catalysed by choline-phosphate cytidylyltransferase: 100121773.
3. CDP-choline <=> Phosphatidylcholine. CDP-choline + 1,2-Diacyl-sn-glycerol <=> CMP + Phosphatidylcholine (R01321, EC 2.7.8.2). Catalysed by choline/ethanolamine phosphotransferase: bbc (100118853).

[Phosphatidylethanolamine (PE) biosynthesis, ethanolamine => PE (module M00092, complete in this genome)]
1. Ethanolamine <=> Ethanolamine phosphate. ATP + Ethanolamine <=> ADP + Ethanolamine phosphate (R01468, EC 2.7.1.82). Catalysed by ethanolamine kinase: eas (100114491); choline/ethanolamine kinase: 100119940.
2. Ethanolamine phosphate <=> CDP-ethanolamine. CTP + Ethanolamine phosphate <=> Diphosphate + CDP-ethanolamine (R02038, EC 2.7.7.14). Catalysed by ethanolamine-phosphate cytidylyltransferase: Pect (100117898).
3. CDP-ethanolamine <=> Phosphatidylethanolamine. CDP-ethanolamine + 1,2-Diacyl-sn-glycerol <=> CMP + Phosphatidylethanolamine (R02057, EC 2.7.8.1). Catalysed by ethanolaminephosphotransferase: 100114778; choline/ethanolamine phosphotransferase: bbc.

[Glycogen biosynthesis, glucose-1P => glycogen/starch (module M00854, complete in this genome)]
1. D-Glucose 1-phosphate <=> UDP-glucose. Reaction R00289 (UGP), as in step 3 of module M00549.
2. UDP-glucose <=> Amylose. UDP-glucose + Amylose <=> UDP + Amylose (R00292, EC 2.4.1.11). Catalysed by glycogen synthase: GlyS (100119226); glycogenin: Gyg (100122700).
3. From the substrate of step 1: D-Glucose 1-phosphate <=> ADP-glucose. Reaction R00948. No gene is listed for this step.
4. ADP-glucose <=> Amylose. Reaction R02421. No gene is listed for this step.
5. Amylose <=> Starch (R02110, EC 2.4.1.18). Catalysed by 1,4-alpha-glucan branching enzyme: AGBE (100118463).

[Lipoic acid biosynthesis, animals and bacteria, octanoyl-ACP => dihydrolipoyl-H => dihydrolipoyl-E2 (module M00883, complete in this genome)]
1. Octanoyl-[acp] <=> [Glycine cleavage system H]-N6-octanoyl-L-lysine. Octanoyl-[acp] + Glycine cleavage system H <=> [Glycine cleavage system H]-N6-octanoyl-L-lysine + Acyl-carrier protein (R12428, EC 2.3.1.181). Catalysed by lipoyl(octanoyl) transferase 2: Lipt2 (100123648).
2. [Glycine cleavage system H]-N6-octanoyl-L-lysine <=> Dihydrolipoylprotein. [Glycine cleavage system H]-N6-octanoyl-L-lysine + [Fe-S] cluster scaffold protein carrying a [4Fe-4S]2+ cluster + 2 S-Adenosyl-L-methionine + 2 Reduced [2Fe-2S] ferredoxin + 8 H+ <=> Dihydrolipoylprotein + [Fe-S] cluster scaffold protein + 2 Hydrogen sulfide + 4 Fe2+ + 2 L-Methionine + 2 5'-Deoxyadenosine + 2 Oxidized [2Fe-2S] ferredoxin (R12424, EC 2.8.1.8). Catalysed by lipoyl synthase: Las (100121854).
3. Dihydrolipoylprotein <=> Enzyme N6-(dihydrolipoyl)lysine. Dihydrolipoylprotein + Lipoyl-carrier protein E2 <=> Glycine cleavage system H + Enzyme N6-(dihydrolipoyl)lysine (R12432, EC 2.3.1.204). Catalysed by lipoyltransferase 1: Lipt1 (100114744).

[Molting hormone biosynthesis, insects, 2,22,25-trideoxyecdysone => ecdysone => 20-hydroxyecdysone (module M01013, complete in this genome)]
1. 2,22,25-Trideoxyecdysone <=> 2,22-Dideoxyecdysone (R08133, EC 1.14.-.-). Catalysed by ecdysteroid 25-hydroxylase: phtm (100116226).
2. 2,22-Dideoxyecdysone <=> 2-Deoxyecdysone. 2,22-Dideoxyecdysone + Oxygen + 2 Reduced adrenal ferredoxin + 2 H+ <=> 2-Deoxyecdysone + 2 Oxidized adrenal ferredoxin + H2O (R08134, EC 1.14.15.44). Catalysed by 3-dehydro-2,22-dideoxyecdysone 22-hydroxylase: dib (100117435).
3. 2-Deoxyecdysone <=> Ecdysone (R08135, EC 1.14.-.-). Catalysed by ecdysteroid 2-hydroxylase: sad (100123871).
4. Ecdysone <=> 20-Hydroxyecdysone. Ecdysone + Reduced acceptor + Oxygen <=> 20-Hydroxyecdysone + Acceptor + H2O (R02374, EC 1.14.99.22). Catalysed by ecdysone 20-monooxygenase: shd (100115247).

[UDP-GlcNAc biosynthesis, GlcNAc => UDP-GlcNAc (module M01003, complete in this genome)]
1. N-Acetyl-D-glucosamine <=> N-Acetyl-D-glucosamine 6-phosphate. ATP + N-Acetyl-D-glucosamine <=> ADP + N-Acetyl-D-glucosamine 6-phosphate (R01201, EC 2.7.1.59). Catalysed by N-acetylglucosamine kinase: Nagk (100122843).
2. N-Acetyl-D-glucosamine 6-phosphate <=> N-Acetyl-alpha-D-glucosamine 1-phosphate (R08193, EC 5.4.2.3). Catalysed by phosphoacetylglucosamine mutase: nst (100117559).
3. N-Acetyl-alpha-D-glucosamine 1-phosphate <=> UDP-N-acetyl-alpha-D-glucosamine. UTP + N-Acetyl-alpha-D-glucosamine 1-phosphate <=> Diphosphate + UDP-N-acetyl-alpha-D-glucosamine (R00416, EC 2.7.7.23). Catalysed by UDP-N-acetylglucosamine/UDP-N-acetylgalactosamine diphosphorylase: mmy (100118725).

[GDP-Man biosynthesis, Man => GDP-Man (module M01015, complete in this genome)]
1. D-Mannose <=> D-Mannose 6-phosphate. ATP + D-Mannose <=> ADP + D-Mannose 6-phosphate (R01326, EC 2.7.1.1). Catalysed by hexokinase: Hex-A.
2. D-Mannose 6-phosphate <=> D-Mannose 1-phosphate (R01818, EC 5.4.2.8). Catalysed by phosphomannomutase: Pmm2 (100121864).
3. D-Mannose 1-phosphate <=> GDP-mannose. GTP + D-Mannose 1-phosphate <=> Diphosphate + GDP-mannose (R00885, EC 2.7.7.13). Catalysed by mannose-1-phosphate guanylyltransferase: Gmppb (100113743), Gmppa (100679074).

[Polyamine biosynthesis, arginine => ornithine => putrescine (module M00134, complete in this genome)]
1. L-Arginine <=> L-Ornithine. L-Arginine + H2O <=> L-Ornithine + Urea (R00551, EC 3.5.3.1). Catalysed by arginase: arg (100123155).
2. L-Ornithine <=> Putrescine. L-Ornithine <=> Putrescine + CO2 (R00670, EC 4.1.1.17). Catalysed by ornithine decarboxylase: 100114160, 100120787, 100120850.

[Glutathione biosynthesis, glutamate => glutathione (module M00118, complete in this genome)]
1. L-Glutamate <=> gamma-L-Glutamyl-L-cysteine. ATP + L-Glutamate + L-Cysteine <=> ADP + Orthophosphate + gamma-L-Glutamyl-L-cysteine (R00894, EC 6.3.2.2). Catalysed by glutamate---cysteine ligase catalytic subunit: Gclc (100121797); glutamate---cysteine ligase regulatory subunit: Gclm (100120263).
2. gamma-L-Glutamyl-L-cysteine <=> Glutathione. ATP + gamma-L-Glutamyl-L-cysteine + Glycine <=> ADP + Orthophosphate + Glutathione (R00497, EC 6.3.2.3). Catalysed by glutathione synthase: 100119189, 100124187.

[Sphingosine degradation (module M00100, complete in this genome)]
1. Sphingosine <=> Sphingosine 1-phosphate. Sphingosine + ATP <=> Sphingosine 1-phosphate + ADP (R01926, EC 2.7.1.91). Catalysed by sphingosine kinase: Sk2 (100123187).
2. Sphingosine 1-phosphate <=> Ethanolamine phosphate. Sphingosine 1-phosphate <=> Ethanolamine phosphate + Hexadecenal (R06516, EC 4.1.2.27). Catalysed by sphinganine-1-phosphate aldolase: Sply (100124107).

[Glycogen degradation, glycogen => glucose-6P (module M00855, complete in this genome)]
1. Starch <=> D-Glucose 1-phosphate. Starch + Orthophosphate <=> Amylose + D-Glucose 1-phosphate (R02111, EC 2.4.1.1). Catalysed by glycogen phosphorylase: Glyp (100117812); glycogen debranching enzyme: 100117168.
2. D-Glucose 1-phosphate <=> D-Glucose 6-phosphate (R08639, EC 5.4.2.2). Catalysed by phosphoglucomutase: Pgm1.

[GDP-L-Fuc biosynthesis, GDP-Man => GDP-L-Fuc (module M01016, complete in this genome)]
1. GDP-mannose <=> GDP-4-dehydro-6-deoxy-D-mannose. GDP-mannose <=> GDP-4-dehydro-6-deoxy-D-mannose + H2O (R00888, EC 4.2.1.47). Catalysed by GDPmannose 4,6-dehydratase: Gmd (100121796).
2. GDP-4-dehydro-6-deoxy-D-mannose <=> GDP-L-fucose. GDP-L-fucose + NADP+ <=> GDP-4-dehydro-6-deoxy-D-mannose + NADPH + H+ (R05692, EC 1.1.1.271). Catalysed by GDP-L-fucose synthase: Gmer (100116222).

[N-glycan precursor biosynthesis (module M00055, partly present)]
1. Dolichyl phosphate <=> N-Acetyl-D-glucosaminyldiphosphodolichol. UDP-N-acetyl-alpha-D-glucosamine + Dolichyl phosphate <=> UMP + N-Acetyl-D-glucosaminyldiphosphodolichol (R05969, EC 2.7.8.15). Catalysed by UDP-N-acetylglucosamine--dolichyl-phosphate N-acetylglucosaminephosphotransferase: Alg7 (100121145).
2. N-Acetyl-D-glucosaminyldiphosphodolichol <=> N,N'-Chitobiosyldiphosphodolichol. UDP-N-acetyl-D-glucosamine + N-Acetyl-D-glucosaminyldiphosphodolichol <=> UDP + N,N'-Chitobiosyldiphosphodolichol (R05970, EC 2.4.1.141). Catalysed by beta-1,4-N-acetylglucosaminyltransferase: Alg13 (100115468).
